Exchange/demand reaction in Staphylococcus aureus M0273
Subsystem of AGORA2 Staphylococcus aureus M0273, a genome-scale metabolic model of Staphylococcus aureus M0273, version 2.01. It holds 183 reactions and 112 genes.

- ATP + Water → ADP + proton + hydrogenphosphate in the cytosol. Demand for ATP, Cytosolic, no gene assigned.
- → DNA replication in the cytosol. DNA replication, encoded by B958_RS04280 and B958_RS16510 and B958_RS14840 and B958_RS14130 and B958_RS10335 and unknown gene and B958_RS14235 and B958_RS15510 and B958_RS16420 and B958_RS08135 and B958_RS14320 and unknown gene and B958_RS10305 and B958_RS14845 and B958_RS15955 and B958_RS15835 and B958_RS04275 and (B958_RS09885 or B958_RS12140 or B958_RS05110) and B958_RS15400 and B958_RS08155 and B958_RS15505 and B958_RS08160 and B958_RS08140.
- → Protein biosynthesis in the cytosol. Protein biosynthesis, encoded by B958_RS04260 and B958_RS14035 and B958_RS14350 and B958_RS10460 and B958_RS13760 and B958_RS05820 and B958_RS05695 and B958_RS12800 and B958_RS05855 and B958_RS14435 and B958_RS08130 and unknown gene and B958_RS16175 and B958_RS13440 and B958_RS16400 and B958_RS16785 and B958_RS16590 and B958_RS04255 and B958_RS10605 and B958_RS10695 and B958_RS16395 and B958_RS16415 and (B958_RS14750 or B958_RS17945 or B958_RS15780) and B958_RS05800 and B958_RS14255 and B958_RS08205 and B958_RS16255 and B958_RS05810 and B958_RS15310 and B958_RS09880 and unknown gene and B958_RS13755 and B958_RS16325 and B958_RS14270 and B958_RS05770 and B958_RS08175 and B958_RS14185 and B958_RS05845 and B958_RS16170 and B958_RS10690 and B958_RS05765 and B958_RS05815 and B958_RS05785 and B958_RS05830 and B958_RS10995 and B958_RS05760 and B958_RS05775 and B958_RS05795 and B958_RS05740 and B958_RS05690 and B958_RS10660 and B958_RS15950 and B958_RS05805 and B958_RS05835 and B958_RS10615 and B958_RS05860 and B958_RS05225 and B958_RS16115 and B958_RS14145 and (B958_RS0103410 or B958_RS10500) and B958_RS10665 and B958_RS05735 and B958_RS05840 and B958_RS04250 and B958_RS15900 and B958_RS10365 and B958_RS10655 and B958_RS05780 and (B958_RS14755 or B958_RS05790) and B958_RS05850 and B958_RS09890 and B958_RS05825 and B958_RS05730 and B958_RS16245 and unknown gene and B958_RS05720 and B958_RS16640.
- → RNA transcription in the cytosol. RNA transcription, encoded by B958_RS05725 and B958_RS14265 and B958_RS08235 and unknown gene and B958_RS15325 and B958_RS08125 and B958_RS10680 and B958_RS08230 and unknown gene and B958_RS10675 and B958_RS14230 and B958_RS15830 and B958_RS14400.
Boundary reactions, cytosol, leaves the system: 4-Hydroxy-benzyl alcohol; 5-deoxyribose; 5-Methylthio-D-ribose; S-Adenosyl-4-methylthio-2-oxobutanoate; Hydroquinone; Sodium; Biotin; 5-Deoxyadenosine; teichuronic acid (GlcA + GalNac, 45 repeating unit).
Boundary reactions, cytosol, both ways: 4,5-dihydroxy-2,3-pentanedione; Produced biomass; Peptidoglycan polymer (n-1 subunits); Sulfur.
Boundary reactions, extracellular space, both ways: 2-Oxobutanoate; 5-Aminosalicylic Acid (Mesalamine); 7-Aminoclonazepam; Acetate; N-Acetyl-5-Aminosalicylic Acid; Acetaldehyde; N-acetyl-D-glucosamine; N-Acetylisoniazid; N-acetylneuraminate; (R)-Acetoin; Adenine; Adenosine; Adenosylcobalamin; 2-Oxoglutarate; D-alanine; L-alanine; L-alanyl-L-aspartate; L-alanyl-L-glutamine; L-alanyl-L-glutamate; L-alanylglycine; L-alanyl-L-histidine; L-alanyl-L-leucine; L-alanyl-L-threonine; 7-Amino Nitrozepam; L-arabinose; Arbutin; L-arginine; Arsenobetaine; arsenite; arsenate; L-aspartate; Biotin; benzoate; Benzamide; calcium(2+); Cob(I)alamin; Cadmium; L-cysteinylglycine; Chloramphenicol; Choline; Choline sulfate; Citrate; Chloride; Carbon dioxide; Co2+; L-Carnitine; crotonobetaine; Cu2+; L-cysteine; Cytidine; Clonazepam; 2-deoxyadenosine; Deoxycytidine; Gemcitabine; 2,2-Difluorodeoxyuridine; Deoxyguanosine; Diacetyl; Deoxyinosine; 2-deoxy-D-ribose; Deoxyuridine; Ethanol; formaldehyde; Fe2+; Fe3+; Ferrichrome; Folate; Formate; D-Fructose; L-Fucose 1-phosphate; D-Glucose 6-phosphate; D-Galactose; galactitol; D-Glucosamine; gamma-butyrobetaine; D-glucose; D-gluconate; L-glutamine; L-glutamate; Glycine; Glycyl-L-asparagine; Glycyl-L-aspartate; glycine betaine; Glycerol; Glycerol 3-phosphate; Gly-Cys; Glycyl-L-glutamine; Glycyl-L-glutamate; Glycylleucine; Glycyl-L-methionine; Glycylphenylalanine; Glycylproline; Glycyl-L-tyrosine; proton; Water; Hydrogen sulfide; Hg2+; L-histidine; L-isoleucine; Inosine; Isoniazid; potassium; D-lactate; L-lactate; Lactose; L-leucine; L-lysine; L-malate; Maltose; Maltohexaose; maltotriose; D-Mannose; D-Mannose 6-phosphate; methanol; D-Methionine; L-methionine; L-methionyl-L-alanine; L-methionine-R-sulfoxide; L-Methionine Sulfoxide; magnesium; Mn2+; D-Mannitol; Menaquinone 7; Menaquinone 8; Sodium; Nicotinate; Nicotinamide; Nitrosochloramphenicol; Ammonium; nickel; Nitrite; Nitrate; Nitrazepam, Benzalin, Neozepam; O2; Ornithine; Lead; Protoheme; hydrogenphosphate; Pimelate; (R)-Pantothenate; Diphosphate; L-proline; Putrescine; R406; R788 (Fostamatinib); D-ribose; Riboflavin; Salicin; D-glucitol; D-serine; L-serine.
Boundary reactions, extracellular space, both ways: Siroheme; sulfate; Spermidine; Succinate; Sucrose; Thiamin; Thymidine; trimethylamine; Trimethylamine N-oxide; Trehalose; uracil; Urea; Uridine; L-valine; Xanthine; Zinc.

Genes: B958_RS04280, B958_RS16510, B958_RS14840, B958_RS14130, B958_RS10335, B958_RS14235, B958_RS15510, B958_RS16420, B958_RS08135, B958_RS14320, B958_RS10305, B958_RS14845, B958_RS15955, B958_RS15835, B958_RS04275, B958_RS09885, B958_RS12140, B958_RS05110, B958_RS15400, B958_RS08155, B958_RS15505, B958_RS08160, B958_RS08140, B958_RS04260, B958_RS14035, B958_RS14350, B958_RS10460, B958_RS13760, B958_RS05820, B958_RS05695, B958_RS12800, B958_RS05855, B958_RS14435, B958_RS08130, B958_RS16175, B958_RS13440, B958_RS16400, B958_RS16785, B958_RS16590, B958_RS04255, B958_RS10605, B958_RS10695, B958_RS16395, B958_RS16415, B958_RS14750, B958_RS17945, B958_RS15780, B958_RS05800, B958_RS14255, B958_RS08205, B958_RS16255, B958_RS05810, B958_RS15310, B958_RS09880, B958_RS13755, B958_RS16325, B958_RS14270, B958_RS05770, B958_RS08175, B958_RS14185, B958_RS05845, B958_RS16170, B958_RS10690, B958_RS05765, B958_RS05815, B958_RS05785, B958_RS05830, B958_RS10995, B958_RS05760, B958_RS05775, B958_RS05795, B958_RS05740, B958_RS05690, B958_RS10660, B958_RS15950, B958_RS05805, B958_RS05835, B958_RS10615, B958_RS05860, B958_RS05225, B958_RS16115, B958_RS14145, B958_RS0103410, B958_RS10500, B958_RS10665, B958_RS05735, B958_RS05840, B958_RS04250, B958_RS15900, B958_RS10365, B958_RS10655, B958_RS05780, B958_RS14755, B958_RS05790, B958_RS05850, B958_RS09890, B958_RS05825, B958_RS05730, B958_RS16245, B958_RS05720, B958_RS16640, B958_RS05725, B958_RS14265, B958_RS08235, B958_RS15325, B958_RS08125, B958_RS10680, B958_RS08230, B958_RS10675, B958_RS14230, B958_RS15830, B958_RS14400